Organism: Rattus norvegicus
Category: Metabolite Pathway / Metabolic

## Summary
A triglyceride (TG, triacylglycerol, TAG, or triacylglyceride) is an ester derived from glycerol and three fatty acids. Triglycerides are the main constituents of body fat in humans and other animals, as well as vegetable fat. They are also present in the blood to enable the bidirectional transference of adipose fat and blood glucose from the liver, and are a major component of human skin oils (Wikipedia). De novo biosynthesis of triglycerides is also known as the phosphatidic acid pathway, and it is mainly associated with the liver and adipose tissue. All membrane-localized enzymes are coloured dark green in the image. First, dihydroxyacetone phosphate (or glycerone phosphate) from glycolysis is used by the cytosolic enzyme glycerol-3-phosphate dehydrogenase [NAD(+)] to synthesize sn-glycerol 3-phosphate. Second, the mitochondrial outer membrane enzyme glycerol-3-phosphate acyltransferase esterifies an acyl-group to the sn-1 position of sn-glycerol 3-phosphate to form 1-acyl-sn-glycerol 3-phosphate (lysophosphatidic acid or LPA). The next three steps are localized to the endoplasmic reticulum membrane. The enzyme 1-acyl-sn-glycerol-3-phosphate acyltransferase converts LPA into phosphatidic acid (1,2-diacyl-sn-glycerol 3-phosphate) by esterifying an acyl-group to the sn-2 position of the glycerol backbone. Next, magnesium-dependent phosphatidate phosphatase catalyzes the conversion of phosphatidic acid into diacylglycerol. Last, the enzyme diacylglycerol O-acyltransferase synthesizes triacylglycerol from diacylglycerol and a fatty acyl-CoA.

## Steps
1. NADH + Dihydroxyacetone phosphate + Hydrogen Ion => NAD + Glycerol 3-phosphate; catalyst: Glycerol-3-phosphate dehydrogenase [NAD(+)], cytoplasmic (Gpd1l)
2. Meadoyl-CoA + Glycerol 3-phosphate => Coenzyme A + LPA(20:3(5Z,8Z,11Z)/0:0); catalyst: Glycerol-3-phosphate acyltransferase 2, mitochondrial (Gpat2)
3. Transport: LPA(20:3(5Z,8Z,11Z)/0:0) [Mitochondrial Outer Membrane] => LPA(20:3(5Z,8Z,11Z)/0:0) [Endoplasmic Reticulum Membrane]
4. Meadoyl-CoA + LPA(20:3(5Z,8Z,11Z)/0:0) => Coenzyme A + PA(20:3(5Z,8Z,11Z)/20:3(5Z,8Z,11Z)); catalyst: 1-acylglycerol-3-phosphate O-acyltransferase 1
5. Water + PA(20:3(5Z,8Z,11Z)/20:3(5Z,8Z,11Z)) => DG(20:3(5Z,8Z,11Z)/20:3(5Z,8Z,11Z)/0:0) + Phosphate; catalyst: Lipin 2
6. DG(20:3(5Z,8Z,11Z)/20:3(5Z,8Z,11Z)/0:0) + Docosanoyl-CoA => Coenzyme A + TG(20:3(5Z,8Z,11Z)/20:3(5Z,8Z,11Z)/22:0); catalyst: Diacylglycerol O-acyltransferase (Dgat1)

## Linked pathways
Glycolysis via Dihydroxyacetone phosphate

## Proteins
Glycerol-3-phosphate dehydrogenase [NAD(+)] (Gpd1l, D3ZAP9); Glycerol-3-phosphate acyltransferase 2, mitochondrial (Gpat2, D3ZI76); 1-acylglycerol-3-phosphate O-acyltransferase 1; Lipin 2; Diacylglycerol O-acyltransferase 1 (Dgat1, Q9ERM3)

## Metabolites
Coenzyme A; DG(20:3(5Z,8Z,11Z)/20:3(5Z,8Z,11Z)/0:0); Dihydroxyacetone phosphate; Docosanoyl-CoA; Glycerol 3-phosphate; Hydrogen Ion; LPA(20:3(5Z,8Z,11Z)/0:0); Meadoyl-CoA; NAD; NADH; PA(20:3(5Z,8Z,11Z)/20:3(5Z,8Z,11Z)); Phosphate; TG(20:3(5Z,8Z,11Z)/20:3(5Z,8Z,11Z)/22:0); Water

## References
PMID 15057822, PMID 22673903

Pathway: De Novo Triacylglycerol Biosynthesis TG(20:3(5Z,8Z,11Z)/20:3(5Z,8Z,11Z)/22:0) (SMP0091870, PW092891)